Metabolic pathways - Cellulomonas fimi (part 4 of 7)
KEGG pathway cfi01100
Organism: Cellulomonas fimi (Prokaryotes > Bacteria > Actinomycetota > Cellulomonas)
Projected from a reference pathway through KEGG orthologs, so not all of it need apply to this organism.

Proline metabolism (module M00972, partly present):
4. L-Proline <=> (S)-1-Pyrroline-5-carboxylate. Reaction R01253 (Celf_1286), as in step 1 of module M00970.

Adenine ribonucleotide degradation, AMP => Urate (module M00958, partly present):
1. AMP <=> IMP. Reaction R00181. No gene is listed for this step.
2. IMP <=> Inosine. IMP + H2O <=> Inosine + Orthophosphate (R01126, EC 3.1.3.5). Catalysed by 5'-nucleotidase: Celf_1653; 5'-nucleotidase: Celf_3257; 5'/3'-nucleotidase: Celf_3165.
3. From the substrate of step 1: AMP <=> Adenosine. AMP + H2O <=> Adenosine + Orthophosphate (R00183, EC 3.1.3.5). Catalysed by 5'-nucleotidase: Celf_1653; 5'-nucleotidase: Celf_3257; 5'/3'-nucleotidase: Celf_3165.
4. Adenosine <=> Inosine. Adenosine + H2O <=> Inosine + Ammonia (R01560, EC 3.5.4.4). Catalysed by adenosine deaminase: Celf_0978, Celf_2858; purine-nucleoside/S-methyl-5'-thioadenosine phosphorylase / adenosine deaminase: Celf_1620.
5. Inosine <=> Hypoxanthine. Inosine + Orthophosphate <=> Hypoxanthine + alpha-D-Ribose 1-phosphate (R01863, EC 2.4.2.1). Catalysed by purine-nucleoside phosphorylase: Celf_2853; purine-nucleoside/S-methyl-5'-thioadenosine phosphorylase / adenosine deaminase: Celf_1620.
6. Hypoxanthine <=> Xanthine. Reaction R01768 or R01769. No gene is listed for this step.
7. Xanthine <=> Urate. Reaction R02103 or R02107. No gene is listed for this step.

Phenylalanine biosynthesis, chorismate => phenylpyruvate => phenylalanine (module M00024, partly present):
1. Chorismate <=> Prephenate (R01715, EC 5.4.99.5). Catalysed by chorismate mutase: Celf_1437.
2. Prephenate <=> Phenylpyruvate. Prephenate <=> Phenylpyruvate + H2O + CO2 (R01373, EC 4.2.1.51). Catalysed by prephenate dehydratase: Celf_3606.
3. Phenylpyruvate <=> L-Phenylalanine. L-Phenylalanine + 2-Oxoglutarate <=> Phenylpyruvate + L-Glutamate (R00694, EC 2.6.1.1, 2.6.1.9). Catalysed by aspartate aminotransferase: Celf_0981; histidinol-phosphate aminotransferase: Celf_0250, Celf_1632.

Tyrosine biosynthesis, chorismate => HPP => tyrosine (module M00025, partly present):
1. Chorismate <=> Prephenate. Reaction R01715 (Celf_1437), as in step 1 of module M00024.
2. Prephenate <=> 3-(4-Hydroxyphenyl)pyruvate. Prephenate + NAD+ <=> 3-(4-Hydroxyphenyl)pyruvate + CO2 + NADH + H+ (R01728, EC 1.3.1.12). Catalysed by prephenate dehydrogenase: Celf_1881.
3. 3-(4-Hydroxyphenyl)pyruvate <=> L-Tyrosine. L-Tyrosine + 2-Oxoglutarate <=> 3-(4-Hydroxyphenyl)pyruvate + L-Glutamate (R00734, EC 2.6.1.1, 2.6.1.9). Catalysed by aspartate aminotransferase: Celf_0981; histidinol-phosphate aminotransferase: Celf_0250, Celf_1632.

C10-C20 isoprenoid biosynthesis, bacteria (module M00364, partly present):
1. Dimethylallyl diphosphate + Isopentenyl diphosphate <=> Geranyl diphosphate. Dimethylallyl diphosphate + Isopentenyl diphosphate <=> Diphosphate + Geranyl diphosphate (R01658, EC 2.5.1.1). Catalysed by geranylgeranyl diphosphate synthase, type I: Celf_2166, Celf_3171.
2. Geranyl diphosphate + Isopentenyl diphosphate <=> trans,trans-Farnesyl diphosphate. Geranyl diphosphate + Isopentenyl diphosphate <=> Diphosphate + trans,trans-Farnesyl diphosphate (R02003, EC 2.5.1.10). Catalysed by geranylgeranyl diphosphate synthase, type I: Celf_2166, Celf_3171.
3. trans,trans-Farnesyl diphosphate + Isopentenyl diphosphate <=> Geranylgeranyl diphosphate. trans,trans-Farnesyl diphosphate + Isopentenyl diphosphate <=> Diphosphate + Geranylgeranyl diphosphate (R02061, EC 2.5.1.29). Catalysed by geranylgeranyl diphosphate synthase, type I: Celf_2166, Celf_3171.

Methionine degradation (module M00035, partly present):
1. L-Methionine <=> S-Adenosyl-L-methionine. Orthophosphate + Diphosphate + S-Adenosyl-L-methionine <=> ATP + L-Methionine + H2O (R00177, EC 2.5.1.6). Catalysed by S-adenosylmethionine synthetase: Celf_1971.
2. S-Adenosyl-L-methionine <=> S-Adenosyl-L-homocysteine. Reaction R04858. No gene is listed for this step.
3. S-Adenosyl-L-homocysteine <=> L-Homocysteine. S-Adenosyl-L-homocysteine + H2O <=> Adenosine + L-Homocysteine (R00192, EC 3.13.2.1). Catalysed by adenosylhomocysteinase: Celf_2482.
4. L-Serine + L-Homocysteine <=> L-Cystathionine. L-Serine + L-Homocysteine <=> L-Cystathionine + H2O (R01290, EC 4.2.1.22). Catalysed by cystathionine beta-synthase: Celf_0310, Celf_2962.

ADP-LDmanHep biosynthesis, sedoheptulose-7P => ADP-LDmanHep (module M00064, partly present):
1. Sedoheptulose 7-phosphate <=> D-glycero-beta-D-manno-Heptose 7-phosphate (R05645, EC 5.3.1.28). Catalysed by D-sedoheptulose 7-phosphate isomerase: Celf_2596.
2. D-glycero-beta-D-manno-Heptose 7-phosphate <=> D-glycero-beta-D-manno-Heptose 1,7-bisphosphate. ATP + D-glycero-beta-D-manno-Heptose 7-phosphate <=> ADP + D-glycero-beta-D-manno-Heptose 1,7-bisphosphate (R05646, EC 2.7.1.167). Catalysed by D-beta-D-heptose 7-phosphate kinase / D-beta-D-heptose 1-phosphate adenosyltransferase: Celf_2597.
3. D-glycero-beta-D-manno-Heptose 1,7-bisphosphate <=> D-glycero-beta-D-manno-Heptose 1-phosphate. Reaction R05647. No gene is listed for this step.
4. D-glycero-beta-D-manno-Heptose 1-phosphate <=> ADP-D-glycero-beta-D-manno-heptose. ATP + D-glycero-beta-D-manno-Heptose 1-phosphate <=> Diphosphate + ADP-D-glycero-beta-D-manno-heptose (R05644, EC 2.7.7.70). Catalysed by D-beta-D-heptose 7-phosphate kinase / D-beta-D-heptose 1-phosphate adenosyltransferase: Celf_2597.
5. ADP-D-glycero-beta-D-manno-heptose <=> ADP-L-glycero-beta-D-manno-heptose. Reaction R05176. No gene is listed for this step.

C1-unit interconversion, prokaryotes (module M00140, partly present):
1. Tetrahydrofolate <=> 5,10-Methylenetetrahydrofolate. 5,10-Methylenetetrahydrofolate + Glycine + H2O <=> Tetrahydrofolate + L-Serine (R00945, EC 2.1.2.1). Catalysed by glycine hydroxymethyltransferase: Celf_1135.
2. 5,10-Methylenetetrahydrofolate <=> 5,10-Methenyltetrahydrofolate. 5,10-Methylenetetrahydrofolate + NADP+ <=> 5,10-Methenyltetrahydrofolate + NADPH (R01220, EC 1.5.1.5). Catalysed by methylenetetrahydrofolate dehydrogenase (NADP+) / methenyltetrahydrofolate cyclohydrolase: Celf_1136.
3. 5,10-Methenyltetrahydrofolate <=> 10-Formyltetrahydrofolate. 5,10-Methenyltetrahydrofolate + H2O <=> 10-Formyltetrahydrofolate + H+ (R01655, EC 3.5.4.9). Catalysed by methylenetetrahydrofolate dehydrogenase (NADP+) / methenyltetrahydrofolate cyclohydrolase: Celf_1136.
4. 10-Formyltetrahydrofolate <=> Tetrahydrofolate. Reaction R00943. No gene is listed for this step.

Histidine degradation, histidine => N-formiminoglutamate => glutamate (module M00045, partly present):
1. L-Histidine <=> Urocanate. L-Histidine <=> Urocanate + Ammonia (R01168, EC 4.3.1.3). Catalysed by histidine ammonia-lyase: Celf_0074.
2. Urocanate <=> 4-Imidazolone-5-propanoate. 4-Imidazolone-5-propanoate <=> Urocanate + H2O (R02914, EC 4.2.1.49). Catalysed by urocanate hydratase: Celf_0073.
3. 4-Imidazolone-5-propanoate <=> N-Formimino-L-glutamate. 4-Imidazolone-5-propanoate + H2O <=> N-Formimino-L-glutamate (R02288, EC 3.5.2.7). Catalysed by imidazolonepropionase: Celf_0070.
4. N-Formimino-L-glutamate <=> N-Formyl-L-glutamate. Reaction R02286. No gene is listed for this step.
5. N-Formyl-L-glutamate <=> L-Glutamate. Reaction R00525. No gene is listed for this step.

Denitrification, nitrate => nitrogen (module M00529, partly present):
1. Nitrate <=> Nitrite. Reaction R00798 (Celf_1334, Celf_3102, Celf_1333, Celf_3101, Celf_1331, Celf_3099), as in step 1 of module M00530.
2. Nitrite <=> Nitric oxide. Nitric oxide + H2O + Ferricytochrome c <=> Nitrite + Ferrocytochrome c + H+ (R00783, EC 1.7.2.1). Catalysed by nitrite reductase (NO-forming): Celf_1338. Alternatively: Nitric oxide + H2O + Oxidized azurin <=> Nitrite + Reduced azurin + H+ (R00785, EC 1.7.2.1). Catalysed by nitrite reductase (NO-forming): Celf_1338.
3. Nitric oxide <=> Nitrous oxide. Reaction R00294. No gene is listed for this step.
4. Nitrous oxide <=> Nitrogen. Reaction R02804. No gene is listed for this step.

Isoleucine biosynthesis, pyruvate => 2-oxobutanoate (module M00535, partly present):
1. Pyruvate <=> (R)-2-Methylmalate. Reaction R07399. No gene is listed for this step.
2. (R)-2-Methylmalate <=> 2-Methylmaleate. (R)-2-Methylmalate <=> 2-Methylmaleate + H2O (R03896, EC 4.2.1.35). Catalysed by 3-isopropylmalate/(R)-2-methylmalate dehydratase large subunit: Celf_2457; 3-isopropylmalate/(R)-2-methylmalate dehydratase small subunit: Celf_2456.
3. 2-Methylmaleate <=> D-erythro-3-Methylmalate. 2-Methylmaleate + H2O <=> D-erythro-3-Methylmalate (R03898, EC 4.2.1.35). Catalysed by 3-isopropylmalate/(R)-2-methylmalate dehydratase large subunit: Celf_2457; 3-isopropylmalate/(R)-2-methylmalate dehydratase small subunit: Celf_2456.
4. D-erythro-3-Methylmalate <=> 2-Oxobutanoate. 2-Oxobutanoate + CO2 + NADH + H+ <=> D-erythro-3-Methylmalate + NAD+ (R00994, EC 1.1.1.85). Catalysed by 3-isopropylmalate dehydrogenase: Celf_2698.

Cysteine biosynthesis, methionine => cysteine (module M00609, partly present):
1. L-Methionine <=> S-Adenosyl-L-methionine. Reaction R00177 (Celf_1971), as in step 1 of module M00035.
2. S-Adenosyl-L-methionine <=> S-Adenosyl-L-homocysteine. Reaction R10404. No gene is listed for this step.
3. S-Adenosyl-L-homocysteine <=> S-Ribosyl-L-homocysteine. S-Adenosyl-L-homocysteine + H2O <=> S-Ribosyl-L-homocysteine + Adenine (R00194, EC 3.2.2.9). Catalysed by adenosylhomocysteine nucleosidase: Celf_1312.
4. S-Ribosyl-L-homocysteine <=> L-Homocysteine. S-Ribosyl-L-homocysteine <=> (S)-4,5-Dihydroxypentane-2,3-dione + L-Homocysteine (R01291, EC 4.4.1.21). Catalysed by S-ribosylhomocysteine lyase: Celf_1313.
5. L-Homocysteine <=> L-Cystathionine. Reaction R10305. No gene is listed for this step.
6. L-Cystathionine <=> L-Cysteine. Reaction R01001. No gene is listed for this step.

Betaine degradation, bacteria, betaine => pyruvate (module M00975, partly present):
1. Betaine <=> N,N-Dimethylglycine. Reaction R13016. No gene is listed for this step.
2. N,N-Dimethylglycine <=> Sarcosine. Reaction R01564 or R01565 or R13028. No gene is listed for this step.
3. Sarcosine <=> Glycine. Sarcosine + H2O + Oxygen <=> Glycine + Formaldehyde + Hydrogen peroxide (R00610, EC 1.5.3.1). Catalysed by sarcosine oxidase: Celf_0968, Celf_1195.
4. Glycine <=> L-Serine. Reaction R00945 (Celf_1135), as in step 1 of module M00140.
5. L-Serine <=> Pyruvate. L-Serine <=> Pyruvate + Ammonia (R00220, EC 4.3.1.19). Catalysed by threonine dehydratase: Celf_2949.

Thiamine biosynthesis, archaea, AIR (+ NAD+) => TMP/TPP (module M00896, partly present):
1. Glycine + NAD+ <=> ADP-5-ethyl-4-methylthiazole-2-carboxylate. Reaction R12026. No gene is listed for this step.
2. ADP-5-ethyl-4-methylthiazole-2-carboxylate <=> 2-(2-Carboxy-4-methylthiazol-5-yl)ethyl phosphate. Reaction R10711. No gene is listed for this step.
3. New starting compound: Aminoimidazole ribotide <=> 4-Amino-2-methyl-5-(phosphooxymethyl)pyrimidine. Reaction R03472. No gene is listed for this step.
4. 4-Amino-2-methyl-5-(phosphooxymethyl)pyrimidine <=> 4-Amino-5-hydroxymethyl-2-methylpyrimidine diphosphate. Reaction R04509 (Celf_1657), as in step 3 of module M00899.
5. 4-Amino-5-hydroxymethyl-2-methylpyrimidine diphosphate + 2-(2-Carboxy-4-methylthiazol-5-yl)ethyl phosphate <=> Thiamin monophosphate. 4-Amino-5-hydroxymethyl-2-methylpyrimidine diphosphate + 2-(2-Carboxy-4-methylthiazol-5-yl)ethyl phosphate <=> Thiamin monophosphate + Diphosphate + CO2 (R10712, EC 2.5.1.3). Catalysed by thiamine-phosphate pyrophosphorylase: Celf_1656.
6. Thiamin monophosphate <=> Thiamin diphosphate. ATP + Thiamin monophosphate <=> ADP + Thiamin diphosphate (R00617, EC 2.7.4.16). Catalysed by thiamine-monophosphate kinase: Celf_2449.

Glycogen degradation, glycogen => glucose-6P (module M00855, partly present):
1. Starch <=> D-Glucose 1-phosphate. Starch + Orthophosphate <=> Amylose + D-Glucose 1-phosphate (R02111, EC 2.4.1.1). Catalysed by glycogen phosphorylase: Celf_3545; 4-alpha-glucanotransferase: Celf_1397.
2. D-Glucose 1-phosphate <=> D-Glucose 6-phosphate (R08639, EC 5.4.2.2). Catalysed by phosphoglucomutase: Celf_3610.

Guanine ribonucleotide degradation, GMP => Urate (module M00959, partly present):
1. GMP <=> Guanosine. GMP + H2O <=> Guanosine + Orthophosphate (R01227, EC 3.1.3.5). Catalysed by 5'-nucleotidase: Celf_1653; 5'-nucleotidase: Celf_3257; 5'/3'-nucleotidase: Celf_3165.
2. Guanosine <=> Guanine. Guanosine + Orthophosphate <=> Guanine + alpha-D-Ribose 1-phosphate (R02147, EC 2.4.2.1). Catalysed by purine-nucleoside phosphorylase: Celf_2853; purine-nucleoside/S-methyl-5'-thioadenosine phosphorylase / adenosine deaminase: Celf_1620.
3. Guanine <=> Xanthine. Reaction R01676. No gene is listed for this step.
4. Xanthine <=> Urate. Reaction R02103 or R02107. No gene is listed for this step.

Further reactions:
* Acetoacetyl-[acp] <=> (3R)-3-Hydroxybutanoyl-[acyl-carrier protein]. (3R)-3-Hydroxybutanoyl-[acyl-carrier protein] + NADP+ <=> Acetoacetyl-[acp] + NADPH + H+ (R04533, EC 1.1.1.100). Catalysed by 3-oxoacyl-[acyl-carrier protein] reductase: Celf_2627, Celf_3195, Celf_3527.
* Butyryl-[acp] + Malonyl-[acyl-carrier protein] <=> 3-Oxohexanoyl-[acp]. Butyryl-[acp] + Malonyl-[acyl-carrier protein] <=> 3-Oxohexanoyl-[acp] + CO2 + Acyl-carrier protein (R04952, EC 2.3.1.179). Catalysed by 3-oxoacyl-[acyl-carrier-protein] synthase II: Celf_2269.
* 3-Oxohexanoyl-[acp] <=> (3R)-3-Hydroxyhexanoyl-[acyl-carrier protein]. (3R)-3-Hydroxyhexanoyl-[acyl-carrier protein] + NADP+ <=> 3-Oxohexanoyl-[acp] + NADPH + H+ (R04953, EC 1.1.1.100). Catalysed by 3-oxoacyl-[acyl-carrier protein] reductase: Celf_2627, Celf_3195, Celf_3527.
* Hexanoyl-[acp] + Malonyl-[acyl-carrier protein] <=> 3-Oxooctanoyl-[acp]. Hexanoyl-[acp] + Malonyl-[acyl-carrier protein] <=> 3-Oxooctanoyl-[acp] + CO2 + Acyl-carrier protein (R04957, EC 2.3.1.179). Catalysed by 3-oxoacyl-[acyl-carrier-protein] synthase II: Celf_2269.
* 3-Oxooctanoyl-[acp] <=> (3R)-3-Hydroxyoctanoyl-[acyl-carrier protein]. (3R)-3-Hydroxyoctanoyl-[acyl-carrier protein] + NADP+ <=> 3-Oxooctanoyl-[acp] + NADPH + H+ (R04536, EC 1.1.1.100). Catalysed by 3-oxoacyl-[acyl-carrier protein] reductase: Celf_2627, Celf_3195, Celf_3527.
* Octanoyl-[acp] + Malonyl-[acyl-carrier protein] <=> 3-Oxodecanoyl-[acp]. Octanoyl-[acp] + Malonyl-[acyl-carrier protein] <=> 3-Oxodecanoyl-[acp] + CO2 + Acyl-carrier protein (R04960, EC 2.3.1.179). Catalysed by 3-oxoacyl-[acyl-carrier-protein] synthase II: Celf_2269.
* 3-Oxodecanoyl-[acp] <=> (3R)-3-Hydroxydecanoyl-[acyl-carrier protein]. (3R)-3-Hydroxydecanoyl-[acyl-carrier protein] + NADP+ <=> 3-Oxodecanoyl-[acp] + NADPH (R04534, EC 1.1.1.100). Catalysed by 3-oxoacyl-[acyl-carrier protein] reductase: Celf_2627, Celf_3195, Celf_3527.
* Decanoyl-[acp] + Malonyl-[acyl-carrier protein] <=> 3-Oxododecanoyl-[acp]. Decanoyl-[acp] + Malonyl-[acyl-carrier protein] <=> 3-Oxododecanoyl-[acp] + CO2 + Acyl-carrier protein (R04963, EC 2.3.1.179). Catalysed by 3-oxoacyl-[acyl-carrier-protein] synthase II: Celf_2269.
* 3-Oxododecanoyl-[acp] <=> (3R)-3-Hydroxydodecanoyl-[acyl-carrier protein]. (3R)-3-Hydroxydodecanoyl-[acyl-carrier protein] + NADP+ <=> 3-Oxododecanoyl-[acp] + NADPH + H+ (R04964, EC 1.1.1.100). Catalysed by 3-oxoacyl-[acyl-carrier protein] reductase: Celf_2627, Celf_3195, Celf_3527.
* Dodecanoyl-[acyl-carrier protein] + Malonyl-[acyl-carrier protein] <=> 3-Oxotetradecanoyl-[acp]. Dodecanoyl-[acyl-carrier protein] + Malonyl-[acyl-carrier protein] <=> 3-Oxotetradecanoyl-[acp] + CO2 + Acyl-carrier protein (R04726, EC 2.3.1.179). Catalysed by 3-oxoacyl-[acyl-carrier-protein] synthase II: Celf_2269.
* 3-Oxotetradecanoyl-[acp] <=> (3R)-3-Hydroxytetradecanoyl-[acyl-carrier protein]. (3R)-3-Hydroxytetradecanoyl-[acyl-carrier protein] + NADP+ <=> 3-Oxotetradecanoyl-[acp] + NADPH + H+ (R04566, EC 1.1.1.100). Catalysed by 3-oxoacyl-[acyl-carrier protein] reductase: Celf_2627, Celf_3195, Celf_3527.
* Tetradecanoyl-[acp] + Malonyl-[acyl-carrier protein] <=> 3-Oxohexadecanoyl-[acp]. Tetradecanoyl-[acp] + Malonyl-[acyl-carrier protein] <=> 3-Oxohexadecanoyl-[acp] + CO2 + Acyl-carrier protein (R04968, EC 2.3.1.179). Catalysed by 3-oxoacyl-[acyl-carrier-protein] synthase II: Celf_2269.
* 3-Oxohexadecanoyl-[acp] <=> (3R)-3-Hydroxypalmitoyl-[acyl-carrier protein]. (3R)-3-Hydroxypalmitoyl-[acyl-carrier protein] + NADP+ <=> 3-Oxohexadecanoyl-[acp] + NADPH + H+ (R04543, EC 1.1.1.100). Catalysed by 3-oxoacyl-[acyl-carrier protein] reductase: Celf_2627, Celf_3195, Celf_3527.
* 3-Oxopropanoate <=> 3-Hydroxypropanoate. 3-Hydroxypropanoate + NADP+ <=> 3-Oxopropanoate + NADPH + H+ (R09289, EC 1.1.1.-). Catalysed by 3-hydroxypropanoate dehydrogenase: Celf_1058.
* Propanoyl-CoA <=> (S)-Methylmalonyl-CoA. ATP + Propanoyl-CoA + HCO3- <=> ADP + Orthophosphate + (S)-Methylmalonyl-CoA (R01859, EC 6.4.1.3). Catalysed by acetyl-CoA/propionyl-CoA/long-chain acyl-CoA carboxylase, biotin carboxylase, biotin carboxyl carrier protein: Celf_2846; propionyl-CoA/long-chain acyl-CoA carboxylase carboxyl transferase subunit: Celf_2840.
* Long-chain trans-2-enoyl-[acyl-carrier protein] => Long-chain acyl-[acyl-carrier protein]. Long-chain acyl-[acyl-carrier protein] + NAD+ <=> Long-chain trans-2-enoyl-[acyl-carrier protein] + NADH + H+ (R13261, EC 1.3.1.118). Catalysed by meromycolic acid enoyl-[acyl-carrier protein] reductase: Celf_1715.
* Very-long-chain trans-2-enoyl-[acyl-carrier protein] => Very-long-chain acyl-[acyl-carrier protein]. Very-long-chain acyl-[acyl-carrier protein] + NAD+ <=> Very-long-chain trans-2-enoyl-[acyl-carrier protein] + NADH + H+ (R13265, EC 1.3.1.118). Catalysed by meromycolic acid enoyl-[acyl-carrier protein] reductase: Celf_1715.
* Ultra-long-chain mono-unsaturated trans-2-enoyl-[acyl-carrier protein] <=> Ultra-long-chain mono-unsaturated acyl-[acyl-carrier protein]. Ultra-long-chain mono-unsaturated acyl-[acyl-carrier protein] + NAD+ <=> Ultra-long-chain mono-unsaturated trans-2-enoyl-[acyl-carrier protein] + NADH + H+ (R13269, EC 1.3.1.118). Catalysed by meromycolic acid enoyl-[acyl-carrier protein] reductase: Celf_1715.
* Ultra-long-chain di-unsaturated trans-2-enoyl-[acyl-carrier protein] <=> Ultra-long-chain di-unsaturated acyl-[acyl-carrier protein]. Ultra-long-chain di-unsaturated acyl-[acyl-carrier protein] + NAD+ <=> Ultra-long-chain di-unsaturated trans-2-enoyl-[acyl-carrier protein] + NADH + H+ (R13273, EC 1.3.1.118). Catalysed by meromycolic acid enoyl-[acyl-carrier protein] reductase: Celf_1715.
* Catechol <=> 2-Hydroxymuconate semialdehyde. Catechol + Oxygen <=> 2-Hydroxymuconate semialdehyde (R00816, EC 1.13.11.2). Catalysed by catechol 2,3-dioxygenase: Celf_3003; catechol 2,3-dioxygenase: Celf_2386.
* Acetaldehyde <=> Acetyl-CoA. Acetaldehyde + CoA + NAD+ <=> Acetyl-CoA + NADH + H+ (R00228, EC 1.2.1.10). Catalysed by acetaldehyde dehydrogenase / alcohol dehydrogenase: Celf_2832.
* 4-Methylcatechol <=> 2-Hydroxy-5-methyl-cis,cis-muconic semialdehyde. 4-Methylcatechol + Oxygen <=> 2-Hydroxy-5-methyl-cis,cis-muconic semialdehyde (R05295, EC 1.13.11.2). Catalysed by catechol 2,3-dioxygenase: Celf_3003; catechol 2,3-dioxygenase: Celf_2386.
* OPC8-CoA <=> trans-2-Enoyl-OPC8-CoA. OPC8-CoA + FAD <=> trans-2-Enoyl-OPC8-CoA + FADH2 (R07888, EC 1.3.3.6). Catalysed by acyl-CoA oxidase: Celf_3192.
* 3-Oxo-OPC8-CoA <=> OPC6-CoA. OPC6-CoA + Acetyl-CoA <=> CoA + 3-Oxo-OPC8-CoA (R07891, EC 2.3.1.16). Catalysed by acetyl-CoA acyltransferase: Celf_2126.
* OPC6-CoA <=> trans-2-Enoyl-OPC6-CoA. OPC6-CoA + FAD <=> trans-2-Enoyl-OPC6-CoA + FADH2 (R07892, EC 1.3.3.6). Catalysed by acyl-CoA oxidase: Celf_3192.
* 3-Oxo-OPC6-CoA <=> OPC4-CoA. OPC4-CoA + Acetyl-CoA <=> CoA + 3-Oxo-OPC6-CoA (R07895, EC 2.3.1.16). Catalysed by acetyl-CoA acyltransferase: Celf_2126.
* OPC4-CoA <=> trans-2-Enoyl-OPC4-CoA. OPC4-CoA + FAD <=> trans-2-Enoyl-OPC4-CoA + FADH2 (R07896, EC 1.3.3.6). Catalysed by acyl-CoA oxidase: Celf_3192.
* 3-Oxo-OPC4-CoA <=> (+)-7-Isojasmonic acid CoA. (+)-7-Isojasmonic acid CoA + Acetyl-CoA <=> CoA + 3-Oxo-OPC4-CoA (R07899, EC 2.3.1.16). Catalysed by acetyl-CoA acyltransferase: Celf_2126.
* 2-Oxoglutarate <=> L-Glutamate. L-Glutamate + NADP+ + H2O <=> 2-Oxoglutarate + Ammonia + NADPH + H+ (R00248, EC 1.4.1.13, 1.4.1.3). Catalysed by glutamate dehydrogenase (NAD(P)+): Celf_1284; glutamate synthase (NADPH) large chain: Celf_1811; glutamate synthase (NADPH) small chain: Celf_1812, Celf_2547.
* D-Erythrose 4-phosphate + Glycerone phosphate <=> Sedoheptulose 1,7-bisphosphate. Sedoheptulose 1,7-bisphosphate <=> Glycerone phosphate + D-Erythrose 4-phosphate (R01829, EC 4.1.2.13). Catalysed by fructose-bisphosphate aldolase, class II: Celf_3241.
* 5'-Methylthioadenosine <=> 5-Methylthio-D-ribose. 5'-Methylthioadenosine + H2O <=> Adenine + 5-Methylthio-D-ribose (R01401, EC 3.2.2.9). Catalysed by adenosylhomocysteine nucleosidase: Celf_1312.
* 5'-Methylthioadenosine <=> S-Methyl-5-thio-D-ribose 1-phosphate. 5'-Methylthioadenosine + Orthophosphate <=> Adenine + S-Methyl-5-thio-D-ribose 1-phosphate (R01402, EC 2.4.2.28). Catalysed by purine-nucleoside/S-methyl-5'-thioadenosine phosphorylase / adenosine deaminase: Celf_1620.
* Geranylgeranyl diphosphate <=> Prephytoene diphosphate. 2 Geranylgeranyl diphosphate <=> Diphosphate + Prephytoene diphosphate (R02065, EC 2.5.1.32). Catalysed by 15-cis-phytoene synthase: Celf_3170.
* Prephytoene diphosphate <=> 15-cis-Phytoene. Prephytoene diphosphate <=> Diphosphate + 15-cis-Phytoene (R04218, EC 2.5.1.32). Catalysed by 15-cis-phytoene synthase: Celf_3170.
* Dolichyl phosphate D-mannose + [Protein]-L-serine <=> (Man)1 (Ser/Thr)1. Dolichyl phosphate D-mannose + [Protein]-L-serine <=> Dolichyl phosphate + G13027 (R07620, EC 2.4.1.109). Catalysed by dolichyl-phosphate-mannose-protein mannosyltransferase: Celf_3080.
* 5-Oxopentanoate <=> Glutarate. 5-Oxopentanoate + NAD+ + H2O <=> Glutarate + NADH + H+ (R02401, EC 1.2.1.20). Catalysed by succinate-semialdehyde dehydrogenase / glutarate-semialdehyde dehydrogenase: Celf_1084, Celf_1548.
* Glutaryl-CoA <=> Crotonoyl-CoA. Glutaryl-CoA + Electron-transferring flavoprotein <=> Crotonoyl-CoA + Reduced electron-transferring flavoprotein + CO2 (R02488, EC 1.3.8.6). Catalysed by glutaryl-CoA dehydrogenase: Celf_2630.
* L-2-Aminoadipate <=> 2-Oxoadipate. L-2-Aminoadipate + 2-Oxoglutarate <=> 2-Oxoadipate + L-Glutamate (R01939, EC 2.6.1.39). Catalysed by 2-aminoadipate transaminase: Celf_3800.
* D-Glycerate <=> 2-Phospho-D-glycerate. D-Glycerate + ATP <=> 2-Phospho-D-glycerate + ADP (R08572, EC 2.7.1.165). Catalysed by glycerate 2-kinase: Celf_2194.
* 2-Phosphoglycolate <=> Glycolate. 2-Phosphoglycolate + H2O <=> Glycolate + Orthophosphate (R01334, EC 3.1.3.18). Catalysed by phosphoglycolate phosphatase: Celf_1473.
* Glyoxylate + L-Glutamate <=> 2-Oxoglutarate + Glycine. Glycine + 2-Oxoglutarate <=> Glyoxylate + L-Glutamate (R00372, EC 2.6.1.-). Catalysed by 2-aminoadipate transaminase: Celf_3800.
* Glyoxylate <=> Glycine. L-Alanine + Glyoxylate <=> Pyruvate + Glycine (R00369, EC 2.6.1.-). Catalysed by 2-aminoadipate transaminase: Celf_3800.
* Malonyl-[acp] methyl ester <=> 3-Ketoglutaryl-[acp] methyl ester. Malonyl-[acp] methyl ester + Malonyl-[acyl-carrier protein] <=> 3-Ketoglutaryl-[acp] methyl ester + CO2 + Acyl-carrier protein (R10115, EC 2.3.1.179). Catalysed by 3-oxoacyl-[acyl-carrier-protein] synthase II: Celf_2269.
* 3-Ketoglutaryl-[acp] methyl ester <=> 3-Hydroxyglutaryl-[acp] methyl ester. 3-Ketoglutaryl-[acp] methyl ester + NADPH + H+ <=> 3-Hydroxyglutaryl-[acp] methyl ester + NADP+ (R10116, EC 1.1.1.100). Catalysed by 3-oxoacyl-[acyl-carrier protein] reductase: Celf_2627, Celf_3195, Celf_3527.
* Glutaryl-[acp] methyl ester <=> 3-Ketopimeloyl-[acp] methyl ester. Glutaryl-[acp] methyl ester + Malonyl-[acyl-carrier protein] <=> 3-Ketopimeloyl-[acp] methyl ester + CO2 + Acyl-carrier protein (R10119, EC 2.3.1.179). Catalysed by 3-oxoacyl-[acyl-carrier-protein] synthase II: Celf_2269.
* 3-Ketopimeloyl-[acp] methyl ester <=> 3-Hydroxypimeloyl-[acp] methyl ester. 3-Ketopimeloyl-[acp] methyl ester + NADPH + H+ <=> 3-Hydroxypimeloyl-[acp] methyl ester + NADP+ (R10120, EC 1.1.1.100). Catalysed by 3-oxoacyl-[acyl-carrier protein] reductase: Celf_2627, Celf_3195, Celf_3527.
* D-Ribulose 1-phosphate <=> Glycerone phosphate. D-Ribulose 1-phosphate <=> Glycerone phosphate + Glycolaldehyde (R12696, EC 4.1.2.17). Catalysed by L-fuculose-phosphate aldolase: Celf_3758.
* 2-Methoxy-6-all-trans-polyprenyl-1,4-benzoquinol <=> 5-Methoxy-2-methyl-3-(all-trans-polyprenyl)benzene-1,4-diol. S-Adenosyl-L-methionine + 2-Methoxy-6-all-trans-polyprenyl-1,4-benzoquinol <=> S-Adenosyl-L-homocysteine + 5-Methoxy-2-methyl-3-(all-trans-polyprenyl)benzene-1,4-diol (R09737, EC 2.1.1.201). Catalysed by demethylmenaquinone methyltransferase / 2-methoxy-6-polyprenyl-1,4-benzoquinol methylase: Celf_0931.
* UDP-glucose <=> UDP-glucuronate. UDP-glucose + H2O + 2 NAD+ <=> UDP-glucuronate + 2 NADH + 2 H+ (R00286, EC 1.1.1.22). Catalysed by UDPglucose 6-dehydrogenase: Celf_0730, Celf_3611.
* D-Xylulose <=> D-Xylulose 5-phosphate. ATP + D-Xylulose <=> ADP + D-Xylulose 5-phosphate (R01639, EC 2.7.1.17). Catalysed by xylulokinase: Celf_0579.
* N1-(5-Phospho-alpha-D-ribosyl)-5,6-dimethylbenzimidazole <=> alpha-Ribazole. N1-(5-Phospho-alpha-D-ribosyl)-5,6-dimethylbenzimidazole + H2O <=> alpha-Ribazole + Orthophosphate (R04594, EC 3.1.3.73). Catalysed by ribonuclease H / adenosylcobalamin/alpha-ribazole phosphatase: Celf_2257.
* trans-Cinnamate <=> cis-3-(3-Carboxyethenyl)-3,5-cyclohexadiene-1,2-diol. trans-Cinnamate + Oxygen + NADH + H+ <=> cis-3-(3-Carboxyethenyl)-3,5-cyclohexadiene-1,2-diol + NAD+ (R06783, EC 1.14.12.19). Catalysed by 3-phenylpropionate/trans-cinnamate dioxygenase ferredoxin reductase component: Celf_1119, Celf_2109; 3-phenylpropionate/trans-cinnamate dioxygenase ferredoxin component: Celf_1695.
* 3-Oxoadipyl-CoA <=> Succinyl-CoA. Succinyl-CoA + Acetyl-CoA <=> CoA + 3-Oxoadipyl-CoA (R00829, EC 2.3.1.16). Catalysed by acetyl-CoA acyltransferase: Celf_2126.
* L-Galactose <=> L-Galactono-1,4-lactone. L-Galactose + NAD+ <=> L-Galactono-1,4-lactone + NADH + H+ (R07675, EC 1.1.1.122). Catalysed by D-threo-aldose 1-dehydrogenase: Celf_0193.
* Oxaloacetate <=> L-Aspartate. L-Aspartate + 2-Oxoglutarate <=> Oxaloacetate + L-Glutamate (R00355, EC 2.6.1.1). Catalysed by aspartate aminotransferase: Celf_0981.
* Pyruvate <=> L-Alanine. L-Alanine + 2-Oxoglutarate <=> Pyruvate + L-Glutamate (R00258, EC 2.6.1.2). Catalysed by alanine-synthesizing transaminase: Celf_0641.
* 5,10-Methylenetetrahydromethanopterin <=> 5-Methyl-5,6,7,8-tetrahydromethanopterin. 5,10-Methylenetetrahydromethanopterin + Reduced coenzyme F420 <=> 5-Methyl-5,6,7,8-tetrahydromethanopterin + Coenzyme F420 (R04464, EC 1.5.98.2). Catalysed by 5,10-methylenetetrahydromethanopterin reductase: Celf_0191.
* (6Z,9Z,12Z,15Z,18Z,21Z)-Tetracosahexaenoyl-CoA => (2E,6Z,9Z,12Z,15Z,18Z,21Z)-Tetracosaheptaenoyl-CoA. (6Z,9Z,12Z,15Z,18Z,21Z)-Tetracosahexaenoyl-CoA + Oxygen <=> (2E,6Z,9Z,12Z,15Z,18Z,21Z)-Tetracosaheptaenoyl-CoA + Hydrogen peroxide (R07934, EC 1.3.3.6). Catalysed by acyl-CoA oxidase: Celf_3192.
* (6Z,9Z,12Z,15Z,18Z)-Tetracosapentaenoyl-CoA => (2E,6Z,9Z,12Z,15Z,18Z)-Tetracosahexaenoyl-CoA. (6Z,9Z,12Z,15Z,18Z)-Tetracosapentaenoyl-CoA + Oxygen <=> (2E,6Z,9Z,12Z,15Z,18Z)-Tetracosahexaenoyl-CoA + Hydrogen peroxide (R07950, EC 1.3.3.6). Catalysed by acyl-CoA oxidase: Celf_3192.
* Anthraniloyl-CoA <=> 2-Methylquinolin-4-ol. Anthraniloyl-CoA + 2 Malonyl-CoA <=> 2-Methylquinolin-4-ol + 3 CO2 + 3 CoA (R12049, EC 2.3.1.-). Catalysed by acyl carrier protein: Celf_2268.
* Indoleglycerol phosphate <=> Indole. Indoleglycerol phosphate <=> Indole + D-Glyceraldehyde 3-phosphate (R02340, EC 4.2.1.20). Catalysed by tryptophan synthase alpha chain: Celf_1809; tryptophan synthase beta chain: Celf_1808; tryptophan synthase beta chain: Celf_1658.
* 2-Amino-3-carboxymuconate semialdehyde <=> 2-Aminomuconate semialdehyde. 2-Amino-3-carboxymuconate semialdehyde <=> 2-Aminomuconate semialdehyde + CO2 (R04323, EC 4.1.1.45). Catalysed by aminocarboxymuconate-semialdehyde decarboxylase: Celf_2999.
* 5,10-Methylenetetrahydrofolate <=> 5-Methyltetrahydrofolate. 5-Methyltetrahydrofolate + NAD+ <=> 5,10-Methylenetetrahydrofolate + NADH + H+ (R07168, EC 1.5.1.54). Catalysed by methylenetetrahydrofolate reductase (NADH): Celf_3720.
* 2-Oxo-3-hydroxy-4-phosphobutanoate <=> O-Phospho-4-hydroxy-L-threonine. O-Phospho-4-hydroxy-L-threonine + 2-Oxoglutarate <=> 2-Oxo-3-hydroxy-4-phosphobutanoate + L-Glutamate (R05085, EC 2.6.1.52). Catalysed by phosphoserine aminotransferase: Celf_0736.
* Thiamin monophosphate <=> Thiamine. Thiamin monophosphate + H2O <=> Thiamine + Orthophosphate (R02135, EC 3.1.3.1, 3.1.3.100). Catalysed by alkaline phosphatase: Celf_2549; ribosome biogenesis GTPase / thiamine phosphate phosphatase: Celf_2667, Celf_3185.
